Path2Models BMID000000141517: Penicillin and cephalosporin biosynthesis
Organism: Francisella tularensis subsp. novicida (strain U112)
1 reaction and 2 genes.
The model assigns no subsystems; reactions are grouped by the KEGG pathway of their KEGG reaction, so a group may be only a fragment of its pathway. Arrows are two-way because the pipeline did not curate directions.

- H2O + penicillin <=> penicilloic acid in the intracellular. Penicillin hydrolase (EC 3.5.2.6), encoded by FTN_1002 or FTN_1072.